superpathway of 5-aminoimidazole ribonucleotide biosynthesis in Lachnospiraceae bacterium
Subsystem of Generated by homology with MetaCyc database (JunGeng/Microbiota-D3), a genome-scale metabolic model of Lachnospiraceae bacterium. It holds 3 reactions and 5 genes.

1. phosphoribosylaminemdashglycine ligase;phosphoribosylglycinamidine synthetase;phosphoribosylglycinamide ligase (GLYRIBONUCSYN-RXN), EC 6.3.4.13
   5-phospho-beta-D-ribosylamine + ATP + glycine => N1-(5-phospho-beta-D-ribosyl)glycinamide + ADP + H+ + phosphate  (system)
   Genes: WP_009253881.1
   Rhea 17453; KEGG R04144

2. phosphoribosylformylglycinamidine cyclo-ligase;phosphoribosylformylglycinamide cyclo-ligase;phosphoribosylaminoimidazole synthetase (AIRS-RXN), EC 6.3.3.1
   2-(formamido)-N1-(5-phospho-beta-D-ribosyl)acetamidine + ATP => 5-amino-1-(5-phospho-beta-D-ribosyl)imidazole + ADP + H+ + phosphate  (system)
   Genes: WP_009253881.1 or WP_009253883.1 or WP_009254653.1
   Rhea 23033; KEGG R04208

3. amidophosphoribosyltransferase;phosphoribosylpyrophosphate amidotransferase (PRPPAMIDOTRANS-RXN), EC 2.4.2.14
   5-phospho-beta-D-ribosylamine + L-glutamate + diphosphate <=> L-glutamine + 5-phospho-alpha-D-ribose 1-diphosphate + H2O  (system)
   Genes: WP_009250781.1 or WP_009256388.1
   Rhea 14908; KEGG R01072

Genes: WP_009253881.1, WP_009253883.1, WP_009254653.1, WP_009250781.1, WP_009256388.1